Pathway: Biosynthesis of secondary metabolites - Microbulbifer thermotolerans (part 2 of 3)
KEGG pathway mthd01110
Organism: Microbulbifer thermotolerans (Prokaryotes > Bacteria > other Gammaproteobacteria > Microbulbifer)
Projected from a reference pathway through KEGG orthologs, so not all of it need apply to this organism.

Lysine biosynthesis, DAP aminotransferase pathway, aspartate => lysine (module M00527, partly present)
4. (2S,4S)-4-Hydroxy-2,3,4,5-tetrahydrodipicolinate <=> 2,3,4,5-Tetrahydrodipicolinate. 2,3,4,5-Tetrahydrodipicolinate + NAD+ + H2O <=> (2S,4S)-4-Hydroxy-2,3,4,5-tetrahydrodipicolinate + NADH + H+ (R04198, EC 1.17.1.8). Catalysed by 4-hydroxy-tetrahydrodipicolinate reductase: A3224_03615. Alternatively: 2,3,4,5-Tetrahydrodipicolinate + NADP+ + H2O <=> (2S,4S)-4-Hydroxy-2,3,4,5-tetrahydrodipicolinate + NADPH + H+ (R04199, EC 1.17.1.8). Catalysed by 4-hydroxy-tetrahydrodipicolinate reductase: A3224_03615.
5. 2,3,4,5-Tetrahydrodipicolinate <=> LL-2,6-Diaminoheptanedioate. Reaction R07613. No gene is listed for this step.
6. LL-2,6-Diaminoheptanedioate <=> meso-2,6-Diaminoheptanedioate (R02735, EC 5.1.1.7). Catalysed by diaminopimelate epimerase: A3224_00850.
7. meso-2,6-Diaminoheptanedioate <=> L-Lysine. meso-2,6-Diaminoheptanedioate <=> L-Lysine + CO2 (R00451, EC 4.1.1.20). Catalysed by diaminopimelate decarboxylase: A3224_00855.

Threonine biosynthesis, aspartate => homoserine => threonine (module M00018, partly present)
1. L-Aspartate <=> 4-Phospho-L-aspartate. Reaction R00480 (A3224_09995, A3224_12435), as in step 1 of module M00527.
2. 4-Phospho-L-aspartate <=> L-Aspartate 4-semialdehyde. Reaction R02291 (A3224_05675, A3224_05680), as in step 2 of module M00527.
3. L-Aspartate 4-semialdehyde <=> L-Homoserine. L-Homoserine + NAD+ <=> L-Aspartate 4-semialdehyde + NADH + H+ (R01773, EC 1.1.1.3). Catalysed by homoserine dehydrogenase: A3224_06265. Alternatively: L-Homoserine + NADP+ <=> L-Aspartate 4-semialdehyde + NADPH + H+ (R01775, EC 1.1.1.3). Catalysed by homoserine dehydrogenase: A3224_06265.
4. L-Homoserine <=> O-Phospho-L-homoserine. Reaction R01771. No gene is listed for this step.
5. O-Phospho-L-homoserine <=> L-Threonine. O-Phospho-L-homoserine + H2O <=> L-Threonine + Orthophosphate (R01466, EC 4.2.3.1). Catalysed by threonine synthase: A3224_06270.

Ornithine-ammonia cycle (module M00978, partly present)
1. Ammonia <=> L-Glutamine. ATP + L-Glutamate + Ammonia <=> ADP + Orthophosphate + L-Glutamine (R00253, EC 6.3.1.2). Catalysed by glutamine synthetase: A3224_06790, A3224_07855, glnA (A3224_15295).
2. L-Glutamine <=> Carbamoyl phosphate. 2 ATP + L-Glutamine + HCO3- + H2O <=> 2 ADP + Orthophosphate + L-Glutamate + Carbamoyl phosphate (R00575, EC 6.3.5.5). Catalysed by carbamoyl-phosphate synthase large subunit: carB (A3224_03635); carbamoyl-phosphate synthase small subunit: A3224_03630.
3. Carbamoyl phosphate <=> L-Citrulline. Carbamoyl phosphate + L-Ornithine <=> Orthophosphate + L-Citrulline (R01398, EC 2.1.3.3). Catalysed by ornithine carbamoyltransferase: A3224_05565.
4. L-Citrulline <=> N-(L-Arginino)succinate. ATP + L-Citrulline + L-Aspartate <=> AMP + Diphosphate + N-(L-Arginino)succinate (R01954, EC 6.3.4.5). Catalysed by argininosuccinate synthase: A3224_11095.
5. N-(L-Arginino)succinate <=> L-Arginine. N-(L-Arginino)succinate <=> Fumarate + L-Arginine (R01086, EC 4.3.2.1). Catalysed by argininosuccinate lyase: A3224_00870.
6. L-Arginine <=> CO2 + Ammonia. Reaction R13308. No gene is listed for this step.

Pantothenate biosynthesis, valine/L-aspartate => pantothenate (module M00119, partly present)
1. L-Valine <=> 3-Methyl-2-oxobutanoic acid. Reaction R01214 (A3224_03070, A3224_13935), as in step 5 of module M00019.
2. 3-Methyl-2-oxobutanoic acid <=> 2-Dehydropantoate. 5,10-Methylenetetrahydrofolate + 3-Methyl-2-oxobutanoic acid + H2O <=> Tetrahydrofolate + 2-Dehydropantoate (R01226, EC 2.1.2.11). Catalysed by 3-methyl-2-oxobutanoate hydroxymethyltransferase: panB (A3224_04130).
3. 2-Dehydropantoate <=> (R)-Pantoate. Reaction R02472. No gene is listed for this step.
4. New starting compound: L-Aspartate <=> beta-Alanine. L-Aspartate <=> beta-Alanine + CO2 (R00489, EC 4.1.1.11, 4.1.1.15). Catalysed by aspartate 1-decarboxylase: A3224_01475; glutamate decarboxylase: A3224_04325.
5. (R)-Pantoate + beta-Alanine <=> Pantothenate. ATP + (R)-Pantoate + beta-Alanine <=> AMP + Diphosphate + Pantothenate (R02473, EC 6.3.2.1). Catalysed by pantoate--beta-alanine ligase: A3224_01470.

C10-C20 isoprenoid biosynthesis, bacteria (module M00364, partly present)
1. Dimethylallyl diphosphate + Isopentenyl diphosphate <=> Geranyl diphosphate. Dimethylallyl diphosphate + Isopentenyl diphosphate <=> Diphosphate + Geranyl diphosphate (R01658, EC 2.5.1.1). Catalysed by farnesyl diphosphate synthase: A3224_12525.
2. Geranyl diphosphate + Isopentenyl diphosphate <=> trans,trans-Farnesyl diphosphate. Geranyl diphosphate + Isopentenyl diphosphate <=> Diphosphate + trans,trans-Farnesyl diphosphate (R02003, EC 2.5.1.10). Catalysed by farnesyl diphosphate synthase: A3224_12525.
3. trans,trans-Farnesyl diphosphate + Isopentenyl diphosphate <=> Geranylgeranyl diphosphate. Reaction R02061. No gene is listed for this step.

Tyrosine biosynthesis, chorismate => arogenate => tyrosine (module M00040, partly present)
1. Chorismate <=> Prephenate (R01715, EC 5.4.99.5). Catalysed by chorismate mutase / prephenate dehydratase: A3224_06910.
2. Prephenate <=> L-Arogenate. Reaction R01731. No gene is listed for this step.
3. L-Arogenate <=> L-Tyrosine. L-Arogenate + NAD+ <=> L-Tyrosine + CO2 + NADH + H+ (R00732, EC 1.3.1.43). Catalysed by cyclohexadieny/prephenate dehydrogenase / 3-phosphoshikimate 1-carboxyvinyltransferase: A3224_06915.

Further reactions
  Delta7-Avenasterol <=> 5-Dehydroavenasterol. Delta7-Avenasterol + 2 Ferrocytochrome b5 + Oxygen + 2 H+ <=> 5-Dehydroavenasterol + 2 Ferricytochrome b5 + 2 H2O (R07486, EC 1.14.19.20). Catalysed by Delta7-sterol 5-desaturase: A3224_03325.
  Episterol <=> 5-Dehydroepisterol. Episterol + 2 Ferrocytochrome b5 + Oxygen + 2 H+ <=> 5-Dehydroepisterol + 2 Ferricytochrome b5 + 2 H2O (R07491, EC 1.14.19.20). Catalysed by Delta7-sterol 5-desaturase: A3224_03325.
  3-Oxo-OPC8-CoA <=> OPC6-CoA. OPC6-CoA + Acetyl-CoA <=> CoA + 3-Oxo-OPC8-CoA (R07891, EC 2.3.1.16). Catalysed by acetyl-CoA acyltransferase: fadA (A3224_09210).
  3-Oxo-OPC6-CoA <=> OPC4-CoA. OPC4-CoA + Acetyl-CoA <=> CoA + 3-Oxo-OPC6-CoA (R07895, EC 2.3.1.16). Catalysed by acetyl-CoA acyltransferase: fadA.
  3-Oxo-OPC4-CoA <=> (+)-7-Isojasmonic acid CoA. (+)-7-Isojasmonic acid CoA + Acetyl-CoA <=> CoA + 3-Oxo-OPC4-CoA (R07899, EC 2.3.1.16). Catalysed by acetyl-CoA acyltransferase: fadA.
  Acetyl-CoA <=> Acetoacetyl-CoA. 2 Acetyl-CoA <=> CoA + Acetoacetyl-CoA (R00238, EC 2.3.1.16, 2.3.1.9). Catalysed by acetyl-CoA C-acetyltransferase: A3224_05150; acetyl-CoA acyltransferase: fadA.
  trans-Anhydromevalonate 5-phosphate <=> Isopentenyl phosphate. trans-Anhydromevalonate 5-phosphate <=> Isopentenyl phosphate + CO2 (R12895, EC 4.1.1.126). Catalysed by flavin prenyltransferase: A3224_04235.
  1,4-Dihydroxy-2-naphthoyl-CoA <=> 1,4-Dihydroxy-2-naphthoate. 1,4-Dihydroxy-2-naphthoyl-CoA + H2O <=> 1,4-Dihydroxy-2-naphthoate + CoA (R07262, EC 3.1.2.28). Catalysed by 1,4-dihydroxy-2-naphthoyl-CoA hydrolase: A3224_13090.
  2-Phosphoglycolate <=> Glycolate. 2-Phosphoglycolate + H2O <=> Glycolate + Orthophosphate (R01334, EC 3.1.3.18). Catalysed by phosphoglycolate phosphatase: A3224_07740.
  Glycolate + Oxygen <=> Glyoxylate + Hydrogen peroxide (R00475, EC 1.1.3.15). Catalysed by glycolate dehydrogenase FAD-linked subunit: A3224_13715; glycolate dehydrogenase FAD-binding subunit: glcE (A3224_13720); glycolate dehydrogenase iron-sulfur subunit: glcF (A3224_13725).
  Hydrogen peroxide <=> Oxygen. 2 Hydrogen peroxide <=> Oxygen + 2 H2O (R00009, EC 1.11.1.6). Catalysed by catalase: A3224_00130.
  Glycine <=> L-Serine. 5,10-Methylenetetrahydrofolate + Glycine + H2O <=> Tetrahydrofolate + L-Serine (R00945, EC 2.1.2.1). Catalysed by glycine hydroxymethyltransferase: glyA (A3224_12650).
  Hydroxypyruvate <=> D-Glycerate. D-Glycerate + NAD+ <=> Hydroxypyruvate + NADH + H+ (R01388, EC 1.1.1.29). Catalysed by glycerate dehydrogenase: A3224_03205.
  D-Glycerate <=> 3-Phospho-D-glycerate. ATP + D-Glycerate <=> ADP + 3-Phospho-D-glycerate (R01514, EC 2.7.1.31). Catalysed by D-glycerate 3-kinase: A3224_02945.
  Glycine <=> Ammonia. Glycine + Tetrahydrofolate + NAD+ <=> 5,10-Methylenetetrahydrofolate + Ammonia + CO2 + NADH + H+ (R01221, EC 1.4.1.27). Catalysed by glycine cleavage system P protein (glycine dehydrogenase): A3224_11555; dihydrolipoyl dehydrogenase: A3224_05420; glycine cleavage system T protein (aminomethyltransferase): gcvT (A3224_14100); glycine cleavage system H protein: A3224_14095.
  Demethylmenaquinol <=> Menaquinol. Demethylmenaquinol + S-Adenosyl-L-methionine <=> Menaquinol + S-Adenosyl-L-homocysteine (R09736, EC 2.1.1.163). Catalysed by demethylmenaquinone methyltransferase / 2-methoxy-6-polyprenyl-1,4-benzoquinol methylase: ubiE.
  D-Fructose 6-phosphate <=> D-Mannose 6-phosphate. D-Mannose 6-phosphate <=> D-Fructose 6-phosphate (R00772, EC 5.3.1.8). Catalysed by mannose-1-phosphate guanylyltransferase / mannose-6-phosphate isomerase: cpsB (A3224_02615).
  D-Mannose 6-phosphate <=> D-Mannose 1-phosphate (R01818, EC 5.4.2.8). Catalysed by phosphomannomutase: A3224_02650; phosphomannomutase / phosphoglucomutase: A3224_15835.
  D-Mannose 1-phosphate <=> GDP-mannose. GTP + D-Mannose 1-phosphate <=> Diphosphate + GDP-mannose (R00885, EC 2.7.7.13). Catalysed by mannose-1-phosphate guanylyltransferase / mannose-6-phosphate isomerase: cpsB.
  Anthraniloyl-CoA <=> 2-Methylquinolin-4-ol. Anthraniloyl-CoA + 2 Malonyl-CoA <=> 2-Methylquinolin-4-ol + 3 CO2 + 3 CoA (R12049, EC 2.3.1.-). Catalysed by acyl carrier protein: A3224_07775.
  Indoleglycerol phosphate <=> Indole. Indoleglycerol phosphate <=> Indole + D-Glyceraldehyde 3-phosphate (R02340, EC 4.2.1.20). Catalysed by tryptophan synthase alpha chain: A3224_05705; tryptophan synthase beta chain: A3224_05700.
  L-Methionine <=> S-Adenosyl-L-methionine. Orthophosphate + Diphosphate + S-Adenosyl-L-methionine <=> ATP + L-Methionine + H2O (R00177, EC 2.5.1.6). Catalysed by S-adenosylmethionine synthetase: A3224_14520.
  L-4-Hydroxyphenylglycine + L-Arginine + L-Serine <=> Nocardicin G. 5 ATP + 3 L-4-Hydroxyphenylglycine + L-Arginine + L-Serine + H2O <=> 5 AMP + 5 Diphosphate + Nocardicin G + L-4-Hydroxyphenylglycyl-L-arginine (R10880). Catalysed by MbtH protein: A3224_14715.
  L-Tryptophan <=> 7-Chloro-L-tryptophan. L-Tryptophan + FADH2 + Cl- + Oxygen + H+ <=> 7-Chloro-L-tryptophan + FAD + 2 H2O (R09570, EC 1.14.19.9). Catalysed by tryptophan 7-halogenase: A3224_00665, A3224_10280, A3224_13185, A3224_13675, A3224_13775, A3224_13780.
  dTDP-4-dehydro-beta-L-rhamnose <=> dTDP-L-rhamnose. dTDP-L-rhamnose + NADP+ <=> dTDP-4-dehydro-beta-L-rhamnose + NADPH + H+ (R02777, EC 1.1.1.133). Catalysed by dTDP-4-dehydrorhamnose reductase: A3224_02630.
  Prephenate <=> Phenylpyruvate. Prephenate <=> Phenylpyruvate + H2O + CO2 (R01373, EC 4.2.1.51). Catalysed by chorismate mutase / prephenate dehydratase: A3224_06910.
  Phenylpyruvate <=> L-Phenylalanine. L-Phenylalanine + 2-Oxoglutarate <=> Phenylpyruvate + L-Glutamate (R00694, EC 2.6.1.1, 2.6.1.9). Catalysed by aspartate aminotransferase: A3224_07140; histidinol-phosphate aminotransferase: A3224_12495.
  L-Arogenate <=> L-Phenylalanine. L-Arogenate <=> L-Phenylalanine + H2O + CO2 (R00691, EC 4.2.1.51). Catalysed by chorismate mutase / prephenate dehydratase: A3224_06910.
  L-Glutamate + L-Cysteine => gamma-L-Glutamyl-L-cysteine. ATP + L-Glutamate + L-Cysteine <=> ADP + Orthophosphate + gamma-L-Glutamyl-L-cysteine (R00894, EC 6.3.2.2). Catalysed by glutamate---cysteine ligase: A3224_15700.
  L-Histidine => Hercynine. L-Histidine + 3 S-Adenosyl-L-methionine + H+ <=> Hercynine + 3 S-Adenosyl-L-homocysteine (R01169, EC 2.1.1.44). Catalysed by L-histidine Nalpha-methyltransferase: A3224_08075.
  trans,trans-Farnesyl diphosphate <=> di-trans,poly-cis-Undecaprenyl diphosphate. trans,trans-Farnesyl diphosphate + 8 Isopentenyl diphosphate <=> di-trans,poly-cis-Undecaprenyl diphosphate + 8 Diphosphate (R06447, EC 2.5.1.31). Catalysed by undecaprenyl diphosphate synthase: A3224_06150.
  trans,trans-Farnesyl diphosphate <=> all-trans-Octaprenyl diphosphate. trans,trans-Farnesyl diphosphate + 5 Isopentenyl diphosphate <=> all-trans-Octaprenyl diphosphate + 5 Diphosphate (R09248, EC 2.5.1.90). Catalysed by octaprenyl-diphosphate synthase: A3224_02655.
  Acyl-carrier protein + Malonyl-CoA <=> Malonyl-[acyl-carrier protein]. Malonyl-CoA + Acyl-carrier protein <=> CoA + Malonyl-[acyl-carrier protein] (R01626, EC 2.3.1.39). Catalysed by [acyl-carrier-protein] S-malonyltransferase: A3224_07765.
  Acetyl-CoA <=> Malonyl-CoA. ATP + Acetyl-CoA + HCO3- <=> ADP + Orthophosphate + Malonyl-CoA (R00742, EC 6.4.1.2). Catalysed by acetyl-CoA carboxylase, biotin carboxylase subunit: A3224_02150; acetyl-CoA carboxylase carboxyl transferase subunit alpha: A3224_10615; acetyl-CoA carboxylase carboxyl transferase subunit beta: A3224_05710; acetyl-CoA carboxylase biotin carboxyl carrier protein: A3224_02155.
  Acetaldehyde <=> Acetate. Acetaldehyde + NAD+ + H2O <=> Acetate + NADH + H+ (R00710, EC 1.2.1.3). Catalysed by aldehyde dehydrogenase (NAD+): A3224_05955, A3224_11005.
  Acetate <=> Acetyl-CoA. ATP + Acetate + CoA <=> AMP + Diphosphate + Acetyl-CoA (R00235, EC 6.2.1.1). Catalysed by acetyl-CoA synthetase: A3224_01480, A3224_04345.
  Propanoyl-CoA + Acetyl-CoA <=> 2-Methylacetoacetyl-CoA. Propanoyl-CoA + Acetyl-CoA <=> CoA + 2-Methylacetoacetyl-CoA (R00927, EC 2.3.1.16). Catalysed by acetyl-CoA acyltransferase: fadA.
  cis-beta-D-Glucosyl-2-hydroxycinnamate <=> cis-2-Hydroxycinnamate. cis-beta-D-Glucosyl-2-hydroxycinnamate + H2O <=> cis-2-Hydroxycinnamate + D-Glucose (R04998, EC 3.2.1.21). Catalysed by beta-glucosidase: A3224_10585, A3224_10605, A3224_13210, A3224_13580, A3224_13770.
  Malonyl-CoA <=> Dodecanoyl-[acyl-carrier protein]. Malonyl-CoA + Acetyl-CoA <=> Dodecanoyl-[acyl-carrier protein] (R11671). Catalysed by 3-oxoacyl-[acyl-carrier protein] reductase: A3224_00410, fabG (A3224_07770), A3224_10090, fabG (A3224_10975); [acyl-carrier-protein] S-malonyltransferase: A3224_07765.
  4-Hydroxybenzoyl-CoA <=> 4-Hydroxybenzoate. 4-Hydroxybenzoyl-CoA + H2O <=> 4-Hydroxybenzoate + CoA (R01301, EC 3.1.2.23). Catalysed by 4-hydroxybenzoyl-CoA thioesterase: A3224_03380.
  L-Aspartate <=> Oxaloacetate. L-Aspartate + 2-Oxoglutarate <=> Oxaloacetate + L-Glutamate (R00355, EC 2.6.1.1). Catalysed by aspartate aminotransferase: A3224_07140.
  Oxaloacetate <=> Phosphoenolpyruvate. ATP + Oxaloacetate <=> ADP + Phosphoenolpyruvate + CO2 (R00341, EC 4.1.1.49). Catalysed by phosphoenolpyruvate carboxykinase (ATP): A3224_15230.
  Pyruvate <=> Phosphoenolpyruvate. ATP + Pyruvate + H2O <=> AMP + Phosphoenolpyruvate + Orthophosphate (R00199, EC 2.7.9.2). Catalysed by pyruvate, water dikinase: A3224_07900.
  Pyruvate <=> Phosphoenolpyruvate. ATP + Pyruvate <=> ADP + Phosphoenolpyruvate (R00200, EC 2.7.1.40). Catalysed by pyruvate kinase: A3224_04805.
  Pyruvate <=> Acetyl-CoA. Pyruvate + CoA + NAD+ <=> Acetyl-CoA + CO2 + NADH + H+ (R00209, EC 1.2.1.104). Catalysed by pyruvate dehydrogenase E1 component: aceE (A3224_12375); dihydrolipoyl dehydrogenase: A3224_05420; pyruvate dehydrogenase E2 component (dihydrolipoyllysine-residue acetyltransferase): A3224_12370.
  4-Coumarate <=> 4-Hydroxystyrene. 4-Coumarate <=> 4-Hydroxystyrene + CO2 (R02952, EC 4.1.1.102). Catalysed by flavin prenyltransferase: A3224_04235.
  Sinapyl alcohol <=> Syringyl lignin (R03919, EC 1.11.1.21). Catalysed by catalase-peroxidase: A3224_01500, A3224_04770.
  L-Tyrosine <=> 3-(4-Hydroxyphenyl)pyruvate. L-Tyrosine + 2-Oxoglutarate <=> 3-(4-Hydroxyphenyl)pyruvate + L-Glutamate (R00734, EC 2.6.1.1, 2.6.1.9). Catalysed by aspartate aminotransferase: A3224_07140; histidinol-phosphate aminotransferase: A3224_12495.
  Coniferyl alcohol <=> Guaiacyl lignin (R02596, EC 1.11.1.21). Catalysed by catalase-peroxidase: A3224_01500, A3224_04770.
  4-Coumaryl alcohol <=> p-Hydroxyphenyl lignin (R04007, EC 1.11.1.21). Catalysed by catalase-peroxidase: A3224_01500, A3224_04770.
  Dimethylallyl diphosphate <=> tRNA containing 6-isopentenyladenosine. Dimethylallyl diphosphate + tRNA adenine <=> Diphosphate + tRNA containing 6-isopentenyladenosine (R01122, EC 2.5.1.75). Catalysed by tRNA dimethylallyltransferase: miaA (A3224_01150).
  Dimethylallyl diphosphate <=> 1-Hydroxy-2-methyl-2-butenyl 4-diphosphate. Dimethylallyl diphosphate + 2 Oxidized ferredoxin + H2O <=> 1-Hydroxy-2-methyl-2-butenyl 4-diphosphate + 2 Reduced ferredoxin + 2 H+ (R08210, EC 1.17.7.4). Catalysed by 4-hydroxy-3-methylbut-2-en-1-yl diphosphate reductase: ispH.
  Menaquinone <=> Menaquinol. Menaquinone + H+ + NADH <=> Menaquinol + NAD+ (R02964, EC 1.6.5.2). Catalysed by NAD(P)H dehydrogenase (quinone): A3224_05790.
  Isochorismate <=> (2S,3S)-2,3-Dihydro-2,3-dihydroxybenzoate. Isochorismate + H2O <=> (2S,3S)-2,3-Dihydro-2,3-dihydroxybenzoate + Pyruvate (R03037, EC 3.3.2.1). Catalysed by bifunctional isochorismate lyase / aryl carrier protein: A3224_14750.
  (2S,3S)-2,3-Dihydro-2,3-dihydroxybenzoate <=> 2,3-Dihydroxybenzoate. (2S,3S)-2,3-Dihydro-2,3-dihydroxybenzoate + NAD+ <=> 2,3-Dihydroxybenzoate + NADH + H+ (R01505, EC 1.3.1.28). Catalysed by 2,3-dihydro-2,3-dihydroxybenzoate dehydrogenase: A3224_14745.
  2,3-Dihydroxybenzoate <=> Enterochelin. 6 ATP + 3 2,3-Dihydroxybenzoate + 3 L-Serine <=> Enterochelin + 6 AMP + 6 Diphosphate (R07644, EC 6.3.2.14). Catalysed by bifunctional isochorismate lyase / aryl carrier protein: A3224_14750; enterobactin synthetase component D / holo-[acyl-carrier protein] synthase: A3224_14700; 2,3-dihydroxybenzoate---[aryl-carrier protein] ligase: entE (A3224_14755).
  Phylloquinol <=> Phylloquinone. Phylloquinone + NADH + H+ <=> Phylloquinol + NAD+ (R03816, EC 1.6.5.2). Catalysed by NAD(P)H dehydrogenase (quinone): A3224_05790.
  L-Valine <=> 3-Methyl-2-oxobutanoic acid. L-Valine + Pyruvate <=> 3-Methyl-2-oxobutanoic acid + L-Alanine (R01215, EC 2.6.1.66). Catalysed by alanine-synthesizing transaminase: A3224_09570.
  L-Valine <=> 3-Methyl-2-oxobutanoic acid. L-Valine + H2O + NAD+ <=> 3-Methyl-2-oxobutanoic acid + Ammonia + NADH + H+ (R01434, EC 1.4.1.9). Catalysed by leucine dehydrogenase: A3224_06735.
  L-Isoleucine <=> (S)-3-Methyl-2-oxopentanoic acid. L-Isoleucine + NAD+ + H2O <=> (S)-3-Methyl-2-oxopentanoic acid + Ammonia + NADH + H+ (R02196, EC 1.4.1.9). Catalysed by leucine dehydrogenase: A3224_06735.
  2-Oxoglutarate <=> Succinyl-CoA. 2-Oxoglutarate + CoA + NAD+ <=> Succinyl-CoA + CO2 + NADH + H+ (R08549, EC 1.2.1.105). Catalysed by 2-oxoglutarate dehydrogenase E1 component: A3224_05410; dihydrolipoyl dehydrogenase: A3224_05420; 2-oxoglutarate dehydrogenase E2 component (dihydrolipoamide succinyltransferase): A3224_05415.
  L-Glutamate <=> 2-Oxoglutarate. 2 L-Glutamate + NADP+ <=> L-Glutamine + 2-Oxoglutarate + NADPH + H+ (R00114, EC 1.4.1.13). Catalysed by glutamate synthase (NADPH) large chain: gltB (A3224_01085); glutamate synthase (NADPH) small chain: A3224_01090.
  L-Glutamate <=> L-Glutamyl 5-phosphate. ATP + L-Glutamate <=> ADP + L-Glutamyl 5-phosphate (R00239, EC 2.7.2.11). Catalysed by glutamate 5-kinase: A3224_02675.
  L-Glutamate <=> N-Acetyl-L-glutamate. Acetyl-CoA + L-Glutamate <=> CoA + N-Acetyl-L-glutamate (R00259, EC 2.3.1.1). Catalysed by glutamate N-acetyltransferase / amino-acid N-acetyltransferase: argJ (A3224_05270); amino-acid N-acetyltransferase: A3224_13980.
  N-Acetyl-L-glutamate <=> N-Acetyl-L-glutamate 5-phosphate. ATP + N-Acetyl-L-glutamate <=> ADP + N-Acetyl-L-glutamate 5-phosphate (R02649, EC 2.7.2.8). Catalysed by acetylglutamate kinase: A3224_15840.
  L-Glutamate + L-Aspartate 4-semialdehyde <=> 2-Oxoglutarate + L-2,4-Diaminobutanoate (R06977, EC 2.6.1.76). Catalysed by diaminobutyrate-2-oxoglutarate transaminase: A3224_12445.
  Uroporphyrinogen I <=> Coproporphyrinogen I. Uroporphyrinogen I <=> Coproporphyrinogen I + 4 CO2 (R04972, EC 4.1.1.37). Catalysed by uroporphyrinogen decarboxylase: hemE.
  Heme <=> Heme O. Heme + H2O + trans,trans-Farnesyl diphosphate <=> Heme O + Diphosphate (R07411, EC 2.5.1.141). Catalysed by heme o synthase: A3224_00250.
  Heme O <=> Heme A. Heme O + H2O + 2 Acceptor <=> Heme A + 2 Reduced acceptor (R07412, EC 1.17.99.9). Catalysed by heme a synthase: A3224_00245.
  3-Phospho-D-glycerate <=> 3-Phospho-D-glyceroyl phosphate. ATP + 3-Phospho-D-glycerate <=> ADP + 3-Phospho-D-glyceroyl phosphate (R01512, EC 2.7.2.3). Catalysed by phosphoglycerate kinase: A3224_14445.
  3-Phospho-D-glycerate <=> 3-Phosphonooxypyruvate. 3-Phospho-D-glycerate + NAD+ <=> 3-Phosphonooxypyruvate + NADH + H+ (R01513, EC 1.1.1.95). Catalysed by D-3-phosphoglycerate dehydrogenase / 2-oxoglutarate reductase: A3224_14425.
  L-Serine <=> Pyruvate. L-Serine <=> Pyruvate + Ammonia (R00220, EC 4.3.1.17, 4.3.1.19). Catalysed by L-serine dehydratase: A3224_07365; threonine dehydratase: A3224_11000, A3224_14160.
  L-Serine <=> O-Phospho-L-serine. O-Phospho-L-serine + H2O <=> L-Serine + Orthophosphate (R00582, EC 3.1.3.3). Catalysed by phosphoserine phosphatase: A3224_01625.
  O-Phospho-L-serine <=> 3-Phosphonooxypyruvate. O-Phospho-L-serine + 2-Oxoglutarate <=> 3-Phosphonooxypyruvate + L-Glutamate (R04173, EC 2.6.1.52). Catalysed by phosphoserine aminotransferase: A3224_06905.
  L-Homocysteine <=> L-Methionine. 5-Methyltetrahydrofolate + L-Homocysteine <=> Tetrahydrofolate + L-Methionine (R00946, EC 2.1.1.13). Catalysed by 5-methyltetrahydrofolate--homocysteine methyltransferase: A3224_07545.
  2-(2'-Methylthio)ethylmalic acid <=> 3-(2'-Methylthio)ethylmalic acid (R08620, EC 4.2.1.170). Catalysed by 3-isopropylmalate/(R)-2-methylmalate dehydratase large subunit: A3224_05660.
  2-Oxo-5-methylthiopentanoic acid <=> Homomethionine. 2-Oxo-5-methylthiopentanoic acid + L-Amino acid <=> Homomethionine + 2-Oxo acid (R08622, EC 2.6.1.-). Catalysed by branched-chain amino acid aminotransferase: A3224_03070, A3224_13935.
  L-Homocysteine <=> L-Methionine. 5-Methyltetrahydropteroyltri-L-glutamate + L-Homocysteine <=> Tetrahydropteroyltri-L-glutamate + L-Methionine (R04405, EC 2.1.1.14). Catalysed by 5-methyltetrahydropteroyltriglutamate--homocysteine methyltransferase: A3224_11570.
  2-Phospho-D-glycerate <=> Phosphoenolpyruvate. 2-Phospho-D-glycerate <=> Phosphoenolpyruvate + H2O (R00658, EC 4.2.1.11). Catalysed by enolase 1/2/3: eno (A3224_10550).
  2-Phospho-D-glycerate <=> 3-Phospho-D-glycerate (R01518, EC 5.4.2.12). Catalysed by 2,3-bisphosphoglycerate-independent phosphoglycerate mutase: A3224_14920.
  Ammonia <=> L-Glutamine. L-Glutamine + H2O <=> L-Glutamate + Ammonia (R00256, EC 6.3.5.5). Catalysed by carbamoyl-phosphate synthase large subunit: carB; carbamoyl-phosphate synthase small subunit: A3224_03630.
  L-Proline <=> (S)-1-Pyrroline-5-carboxylate. L-Proline + NAD+ <=> (S)-1-Pyrroline-5-carboxylate + NADH + H+ (R01248, EC 1.5.1.2). Catalysed by pyrroline-5-carboxylate reductase: A3224_00900.
  L-Proline <=> (S)-1-Pyrroline-5-carboxylate. L-Proline + NADP+ <=> (S)-1-Pyrroline-5-carboxylate + NADPH + H+ (R01251, EC 1.5.1.2). Catalysed by pyrroline-5-carboxylate reductase: A3224_00900.
  L-Proline <=> (S)-1-Pyrroline-5-carboxylate. L-Proline + Quinone <=> (S)-1-Pyrroline-5-carboxylate + Hydroquinone (R01253, EC 1.5.5.2). Catalysed by RHH-type transcriptional regulator, proline utilization regulon repressor / proline dehydrogenase / delta 1-pyrroline-5-carboxylate dehydrogenase: A3224_07225.
  ATP + Glycerol <=> ADP + sn-Glycerol 3-phosphate (R00847, EC 2.7.1.30). Catalysed by glycerol kinase: glpK (A3224_10025).
  Links D-Glyceraldehyde and D-Glycerate. D-Glyceraldehyde + NAD+ + H2O <=> D-Glycerate + NADH + H+ (R01752, EC 1.2.1.3). Catalysed by aldehyde dehydrogenase (NAD+): A3224_05955, A3224_11005.
  Links Triacylglycerol and 1,2-Diacyl-sn-glycerol. Triacylglycerol + H2O <=> 1,2-Diacyl-sn-glycerol + Fatty acid (R02250, EC 3.1.1.3). Catalysed by triacylglycerol lipase: A3224_05935, A3224_14385.
  CDP-diacylglycerol <=> Phosphatidylserine. CDP-diacylglycerol + L-Serine <=> CMP + Phosphatidylserine (R01800, EC 2.7.8.8). Catalysed by CDP-diacylglycerol---serine O-phosphatidyltransferase: A3224_02835.
  Phosphatidylserine <=> Phosphatidylethanolamine. Phosphatidylserine <=> Phosphatidylethanolamine + CO2 (R02055, EC 4.1.1.65). Catalysed by phosphatidylserine decarboxylase: A3224_01105.
  Phosphatidate <=> CDP-diacylglycerol. CTP + Phosphatidate <=> Diphosphate + CDP-diacylglycerol (R01799, EC 2.7.7.41). Catalysed by phosphatidate cytidylyltransferase: A3224_06155.
  1,2-Diacyl-sn-glycerol <=> Phosphatidate. ATP + 1,2-Diacyl-sn-glycerol <=> ADP + Phosphatidate (R02240, EC 2.7.1.107). Catalysed by diacylglycerol kinase (ATP): A3224_01950.
  Phosphatidylcholine <=> (9Z,12Z,15Z)-Octadecatrienoic acid. Phosphatidylcholine + H2O <=> 1-Acyl-sn-glycero-3-phosphocholine + (9Z,12Z,15Z)-Octadecatrienoic acid (R07859, EC 3.1.1.4). Catalysed by phospholipase A1/A2: A3224_04585, A3224_04595.
